One subsystem of Roseibacterium-elongatum (paromita98/RECONSTRUCTION-OF-GENOME-SCALE-METABOLIC-MODEL), a genome-scale metabolic model of Roseicyclus elongatus: 3 reactions and 4 genes.

reaction | equation | compartment | EC | gene rule | PMID
malonyl-CoA carboxy-lyase (acetyl-CoA-forming) | H+ + Malonyl-CoA → CO2 + Acetyl-CoA | cytosol | 4.1.1.9 | NZ_CP004372_1_2315395_2316645 or NZ_CP004372_1_2865017_2863818 | -
Methylmalonyl-CoA carboxy-lyase | Methylmalonyl-CoA → CO2 + Propionyl-CoA | cytosol | 4.1.1.9 | NZ_CP004372_1_2315395_2316645 or NZ_CP004372_1_2865017_2863818 | -
methylmalonyl-CoA carboxy-lyase | H+ + L-methylmalonyl-CoA → CO2 + Propionyl-CoA | cytosol | 4.1.1.9 | NZ_CP004372_1_184036_182570 or NZ_CP004372_1_2315395_2316645 or NZ_CP004372_1_273544_272018 or NZ_CP004372_1_2865017_2863818 | -

Subsystem: tetracenomycin C biosynthesis